Histidine metabolism in an organism or community that the file does not name
Subsystem of bin_19 (msysbio/microbetag), a genome-scale metabolic model of an organism or community that the file does not name. It holds 8 reactions and 9 genes.
The model file names no subsystems; reactions are grouped by the subsystem or pathway that their identifiers have in BiGG, VMH, KEGG or MetaCyc, so a group may be only a fragment of its pathway.

- ATP + Alpha-D-Ribose 5-phosphate <-> AMP + H+ + 5-Phospho-alpha-D-ribose 1-diphosphate in the cytosol. Phosphoribosylpyrophosphate synthetase (EC 2.7.6.1), encoded by c_000000000005_498464_499429__.
- ATP + 5-Phospho-alpha-D-ribose 1-diphosphate -> Diphosphate + 1-(5-Phosphoribosyl)-ATP in the cytosol. ATP phosphoribosyltransferase (EC 2.4.2.17), encoded by c_000000000255_132752_133633__.
- H2O + 1-(5-Phosphoribosyl)-ATP -> H+ + Diphosphate + 1-(5-Phosphoribosyl)-AMP in the cytosol. Phosphoribosyl-ATP pyrophosphatase (EC 3.6.1.31), encoded by c_000000000627_122974_123438__.
- H2O + 1-(5-Phosphoribosyl)-AMP -> 1-(5-Phosphoribosyl)-5-[(5-phosphoribosylamino)methylideneamino]imidazole-4-carboxamide in the cytosol. Phosphoribosyl-AMP cyclohydrolase (EC 3.5.4.19), encoded by c_000000000627_122974_123438__.
- 1-(5-Phosphoribosyl)-5-[(5-phosphoribosylamino)methylideneamino]imidazole-4-carboxamide <-> 5-[(5-phospho-1-deoxyribulos-1-ylamino)methylideneamino]-1-(5-phosphoribosyl)imidazole-4-carboxamide in the cytosol. 1-(5-phosphoribosyl)-5-[(5-phosphoribosylamino)methylideneamino)imidazole-4-carboxamide isomerase (EC 5.3.1.16), encoded by c_000000000008_212117_212851__.
- L-Glutamine + 5-[(5-phospho-1-deoxyribulos-1-ylamino)methylideneamino]-1-(5-phosphoribosyl)imidazole-4-carboxamide -> 5-Amino-1-(5-Phospho-D-ribosyl)imidazole-4-carboxamide + D-erythro-1-(Imidazol-4-yl)glycerol 3-phosphate + L-Glutamate + H+ in the cytosol. Imidazole-glycerol-3-phosphate synthase (EC 2.4.2.-, 4.1.3.-), encoded by c_000000000502_81034_81813__ or c_000000000502_81865_82494__ or (c_000000000502_81034_81813__ and c_000000000502_81865_82494__).
- L-Glutamate + 3-(Imidazol-4-yl)-2-oxopropyl phosphate -> 2-Oxoglutarate + L-Histidinol phosphate in the cytosol. Histidinol-phosphate transaminase (EC 2.6.1.9), encoded by c_000000000008_61527_62594__.
- H2O + L-Histidinol phosphate -> L-Histidinol + Phosphate in the cytosol. Histidinol-phosphatase (EC 3.1.3.15), encoded by c_000000000005_258553_259122__ or c_000000000087_32739_33494__.